Porphyrin metabolism - Lactococcus lactis subsp. cremoris MG1363
KEGG pathway llm00860
Organism: Lactococcus lactis subsp. cremoris MG1363 (Prokaryotes > Bacteria > Bacilli > Lactococcus)
Genes are placed on KEGG's reference pathway by orthology. The organism may not use every step.
Class: Metabolism > Metabolism of cofactors and vitamins

Porphyrins are a group of chemical compounds with the backbone ring structure consisting of four linked pyrrole units. Metal complexes of porphyrins, as well as those of corrinoids with the one-carbon shorter ring structure, play important biological roles. They include iron-containing heme, magnesium-containing chlorophyll, nickel-containing coenzyme F430 and cobalt-containing cobamide (such as vitamin B12 coenzyme) as shown in this map.

## Reactions
Protoporphyrin => Heme. Protoporphyrin + Fe2+ <=> Heme + 2 H+ (R00310, EC 4.98.1.1). Catalysed by protoporphyrin/coproporphyrin ferrochelatase: hemH (llmg_0934).
Coproporphyrin III => Fe-coproporphyrin III. Fe-coproporphyrin III + 2 H+ <=> Coproporphyrin III + Fe2+ (R11329, EC 4.99.1.9). Catalysed by protoporphyrin/coproporphyrin ferrochelatase: hemH.
